# Quorum sensing - Escherichia coli O9 HS (commensal)
KEGG pathway ecx02024
Organism: Escherichia coli O9 HS (commensal) (Prokaryotes > Bacteria > Enterobacteria > Escherichia)
Genes are placed on KEGG's reference pathway by orthology. The organism may not use every step.
Class: Cellular Processes > Cellular community - prokaryotes

Quorum sensing (QS) is a regulatory system that allows bacteria to share information about cell density and adjust gene expression accordingly. All QS bacteria produce and release chemical signal molecules called autoinducers (AIs) that increase in concentration as a function of cell density. The most commonly studied AIs belong to one of the following three categories: acylated homoserine lactones, also referred to as AI-1, used by Gram-negative bacteria; peptide signals, used by Gram-positive bacteria; and AI-2, used by both Gram-negative and Gram-positive bacteria. QS can be divided into at least 4 steps: production of AIs by the bacterial cell; release of AIs, either actively or passively, into the surrounding environment; recognition of AIs by specific receptors; and leading to changes in gene regulation once they exceed a threshold concentration. The processes controlled by QS include virulence, competence, conjugation, antibiotic production, motility, sporulation, and biofilm formation.

[Interactions and regulation (reference wiring, genes placed by orthology)]
qseC activates qseB, kdpE and EcHS_A2707 [glrR] by phosphorylation.
qseB induces expression of flhD and flhC.
EcHS_A2709 [glrK] activates EcHS_A2707 [glrR] by phosphorylation.
luxS is linked to R-THMF (relation type not given).
R-THMF is linked to lsrR (relation type not given).
lsrR represses expression of lsrA, lsrB, lsrC, lsrD, lsrF, lsrG, lsrK and lsrR.
sdiA induces expression of gadB/gadA and gadC.
crp induces expression of zur.

[Genes]
luxS (EcHS_A2823): S-Ribosylhomocysteinase (LuxS) [K07173; EC 4.4.1.21]
hfq (EcHS_A4414): RNA chaperone Hfq [K03666]
trpE (EcHS_A1373): anthranilate synthase, component I [K01657; EC 4.1.3.27]
aroF (EcHS_A2758): 3-deoxy-7-phosphoheptulonate synthase, Tyr-sensitive [K01626; EC 2.5.1.54]
aroH (EcHS_A1784): 3-deoxy-7-phosphoheptulonate synthase, Trp-sensitive [K01626; EC 2.5.1.54]
aroG (EcHS_A0808): 3-deoxy-7-phosphoheptulonate synthase, Phe-sensitive [K01626; EC 2.5.1.54]
qseC (EcHS_A3204): sensor histidine kinase QseC [K07645; EC 2.7.13.3]
qseB (EcHS_A3203): transcriptional regulatory protein QseB [K07666]
EcHS_A2709: sensor histidine kinase [K07711; EC 2.7.13.3]
EcHS_A2707: sigma-54 dependent response regulator [K07715]
flhD (EcHS_A1988): flagellar transcriptional activator FlhD [K02403]
flhC (EcHS_A1987): flagellar transcriptional activator FlhC [K02402]
kdpE (EcHS_A0741): KDP operon transcriptional regulatory protein KdpE [K07667]
sdiA (EcHS_A2015): regulatory protein SdiA [K07782]
gadB (EcHS_A1578): glutamate decarboxylase GadB [K01580; EC 4.1.1.15]
gadA (EcHS_A3720): glutamate decarboxylase GadA [K01580; EC 4.1.1.15]
gadC (EcHS_A1577): glutamate:gamma aminobutyrate antiporter [K20265]
lsrB (EcHS_A1598): autoinducer-2 ABC transporter, periplasmic autoinducer-2-binding protein LsrB [K10555]
lsrC (EcHS_A1596): autoinducer-2 ABC transporter, permease protein LsrC [K10556]
lsrD (EcHS_A1597): autoinducer-2 ABC transporter, permease protein LsrD [K10557]
lsrA (EcHS_A1595): autoinducer-2 ABC transporter, ATP-binding protein LsrA [K10558]
lsrK (EcHS_A1593): autoinducer-2 kinase [K11216; EC 2.7.1.189]
lsrR (EcHS_A1594): transcriptional repressor LsrR [K11531]
lsrF (EcHS_A1599): lsrF protein [K08321; EC 2.3.1.245]
lsrG (EcHS_A1600): lsrG protein [K11530; EC 5.3.1.32]
trbJ (EcHS_A2647): P-type conjugative transfer protein TrbJ [K20266]
trbL (EcHS_A2646): P-type conjugative transfer protein TrbL [K07344]
ydcS (EcHS_A1524): ABC transporter, periplasmic substrate-binding protein [K02055]
ydcV (EcHS_A1527): ABC transporter, permease protein [K02053]
ydcU (EcHS_A1526): ABC transporter, permease protein [K02054]
ydcT (EcHS_A1525): ABC transporter, ATP-binding protein [K02052]
livK (EcHS_A3656): high-affinity branched-chain amino acid ABC transporter, periplasmic leucine-specific-binding protein LivK [K01999]
livJ (EcHS_A3659): high-affinity branched-chain amino acid ABC transporter, periplasmic Leu/Ile/Val-binding protein LivJ [K01999]
livH (EcHS_A3655): high-affinity branched-chain amino acid transport system permease protein livH [K01997]
livM (EcHS_A3654): high-affinity branched-chain amino acid ABC transporter, permease protein LivM [K01998]
livG (EcHS_A3653): high-affinity branched-chain amino acid ABC transporter, ATP-binding protein LivG [K01995]
livF (EcHS_A3652): high-affinity branched-chain amino acid ABC transporter, ATP-binding protein LivF [K01996]
rcsA (EcHS_A2051): colanic acid capsular biosynthesis activation protein A [K07781]
EcHS_A1398: sensory box-containing diguanylate cyclase/cyclic diguanylate phosphodiesterase [K14051; EC 3.1.4.52]
fadD (EcHS_A1893): long-chain-fatty-acid--CoA ligase [K01897; EC 6.2.1.3]
crp (EcHS_A3554): catabolite gene activator [K10914]
zur (EcHS_A4286): zinc uptake regulation protein [K09823]
ribA (EcHS_A1388): GTP cyclohydrolase II [K01497; EC 3.5.4.25]
ribD (EcHS_A0485): riboflavin biosynthesis protein RibD [K11752; EC 3.5.4.26, 1.1.1.193]
EcHS_A1533: putative membrane protein [K09936]
mppA (EcHS_A1446): periplasmic murein peptide-binding protein [K15580]
oppA (EcHS_A1352): oligopeptide ABC transporter, periplasmic oligopeptide-binding protein [K15580]
oppB (EcHS_A1353): oligopeptide ABC transporter, permease protein OppB [K15581]
oppC (EcHS_A1354): oligopeptide ABC transporter, permease protein OppC [K15582]
oppD (EcHS_A1355): oligopeptide ABC transporter, ATP-binding protein OppD [K15583]
oppF (EcHS_A1356): oligopeptide ABC transporter, ATP-binding protein OppF [K10823]
EcHS_A3198: bacterial extracellular solute-binding protein, family 5 [K02035]
EcHS_A1572: putative ABC transporter periplasmic-binding protein yddS precursor [K02035]
yddR (EcHS_A1571): inner membrane ABC transporter permease protein yddR [K02033]
yddQ (EcHS_A1570): inner membrane ABC transporter permease protein yddQ [K02034]
EcHS_A1569: ABC transporter, ATP-binding protein [K02031]
EcHS_A1568: putative ABC transport system ATP-binding protein [K02032]
EcHS_A3919: inner membrane protein OxaA [K03217]
secE (EcHS_A4214): preprotein translocase subunit secE [K03073]
secG (EcHS_A3367): preprotein translocase, SecG subunit [K03075]
secY (EcHS_A3494): preprotein translocase, SecY subunit [K03076]
yajC (EcHS_A0477): preprotein translocase, YajC subunit [K03210]
secA (EcHS_A0104): preprotein translocase, SecA subunit [K03070; EC 7.4.2.8]
ftsY (EcHS_A3663): cell division protein FtsY [K03110]
secB (EcHS_A3821): protein-export chaperone SecB [K03071]
ffh (EcHS_A2769): signal recognition particle protein [K03106; EC 3.6.5.4]
